A KEGG organism pathway
Organism: Streptococcus mitis (Prokaryotes > Bacteria > Bacilli > Streptococcus)
Derived from the reference map by orthology, which does not show that the pathway is active here.

[Reaction sequence 1]
1. alpha-D-Glucose => alpha-D-Glucose 6-phosphate. ATP + alpha-D-Glucose <=> ADP + alpha-D-Glucose 6-phosphate (R01786, EC 2.7.1.2). Catalysed by glucokinase: glk (smi_1478).
2. alpha-D-Glucose 6-phosphate <=> D-Fructose 6-phosphate (R13199, EC 5.3.1.9). Catalysed by glucose-6-phosphate isomerase: gpi (smi_0157).
3. D-Fructose 6-phosphate => D-Fructose 1,6-bisphosphate. ATP + D-Fructose 6-phosphate <=> ADP + D-Fructose 1,6-bisphosphate (R00756, EC 2.7.1.11). Catalysed by 6-phosphofructokinase 1: pfkA (smi_1004).
4. D-Fructose 1,6-bisphosphate <=> Glycerone phosphate + D-Glyceraldehyde 3-phosphate (R01068, EC 4.1.2.13). Catalysed by fructose-bisphosphate aldolase, class II: smi_0695.
5. Glycerone phosphate <=> D-Glyceraldehyde 3-phosphate. D-Glyceraldehyde 3-phosphate <=> Glycerone phosphate (R01015, EC 5.3.1.1). Catalysed by triosephosphate isomerase (TIM): smi_1564.
6. D-Glyceraldehyde 3-phosphate <=> 3-Phospho-D-glyceroyl phosphate. D-Glyceraldehyde 3-phosphate + Orthophosphate + NAD+ <=> 3-Phospho-D-glyceroyl phosphate + NADH + H+ (R01061, EC 1.2.1.12). Catalysed by glyceraldehyde 3-phosphate dehydrogenase (phosphorylating): gapA (smi_0232).
7. 3-Phospho-D-glyceroyl phosphate <=> 3-Phospho-D-glycerate. ATP + 3-Phospho-D-glycerate <=> ADP + 3-Phospho-D-glyceroyl phosphate (R01512, EC 2.7.2.3). Catalysed by phosphoglycerate kinase: pgk (smi_0346).
8. 3-Phospho-D-glycerate <=> 2-Phospho-D-glycerate. 2-Phospho-D-glycerate <=> 3-Phospho-D-glycerate (R01518, EC 5.4.2.11). Catalysed by 2,3-bisphosphoglycerate-dependent phosphoglycerate mutase: smi_0629, phosphoglycerate (smi_0700).
9. 2-Phospho-D-glycerate <=> Phosphoenolpyruvate. 2-Phospho-D-glycerate <=> Phosphoenolpyruvate + H2O (R00658, EC 4.2.1.11). Catalysed by enolase 1/2/3: eno (smi_1159).
10. Phosphoenolpyruvate => Pyruvate. ATP + Pyruvate <=> ADP + Phosphoenolpyruvate (R00200, EC 2.7.1.40). Catalysed by pyruvate kinase: pykF (smi_1005).

[Reaction sequence 2]
1. beta-D-Glucose 6-phosphate => D-Glucono-1,5-lactone 6-phosphate. beta-D-Glucose 6-phosphate + NADP+ <=> D-Glucono-1,5-lactone 6-phosphate + NADPH + H+ (R02736, EC 1.1.1.363, 1.1.1.49). Catalysed by glucose-6-phosphate 1-dehydrogenase: zwf (smi_1205). Alternatively: beta-D-Glucose 6-phosphate + NAD+ <=> D-Glucono-1,5-lactone 6-phosphate + NADH + H+ (R10907, EC 1.1.1.363). Catalysed by glucose-6-phosphate 1-dehydrogenase: zwf.
2. D-Glucono-1,5-lactone 6-phosphate => 6-Phospho-D-gluconate. D-Glucono-1,5-lactone 6-phosphate + H2O <=> 6-Phospho-D-gluconate (R02035, EC 3.1.1.31). Catalysed by 6-phosphogluconolactonase: ybhE (smi_1304).
3. 6-Phospho-D-gluconate => D-Ribulose 5-phosphate. 6-Phospho-D-gluconate + NADP+ <=> D-Ribulose 5-phosphate + CO2 + NADPH + H+ (R01528, EC 1.1.1.44). Catalysed by 6-phosphogluconate dehydrogenase: gnd (smi_1750). Alternatively: 6-Phospho-D-gluconate + NAD+ <=> D-Ribulose 5-phosphate + CO2 + NADH + H+ (R10221, EC 1.1.1.343). Catalysed by 6-phosphogluconate dehydrogenase: gnd.

[Reaction sequence 3]
1. L-Serine => O-Acetyl-L-serine. L-Serine + Acetyl-CoA <=> O-Acetyl-L-serine + CoA (R00586, EC 2.3.1.30). Catalysed by serine O-acetyltransferase: cysE (smi_1597).
2. O-Acetyl-L-serine + Hydrogen sulfide => L-Cysteine. O-Acetyl-L-serine + Hydrogen sulfide <=> L-Cysteine + Acetate (R00897, EC 2.5.1.47). Catalysed by cysteine synthase: cysK (smi_2060).

[Reaction sequence 4]
1. Acetyl-CoA <=> Acetyl phosphate. Acetyl-CoA + Orthophosphate <=> CoA + Acetyl phosphate (R00230, EC 2.3.1.8). Catalysed by phosphate acetyltransferase: pta (smi_1179).
2. Acetyl phosphate <=> Acetate. ATP + Acetate <=> ADP + Acetyl phosphate (R00315, EC 2.7.2.1). Catalysed by acetate kinase: ackA (smi_0214).

[Reaction sequence 5 (genes listed for only part of it)]
1. beta-D-Glucose 6-phosphate => D-Glucono-1,5-lactone 6-phosphate. Reaction R02736 (zwf), as in step 1 of reaction sequence 2. Alternatively: Reaction R10907 (zwf), as in step 1 of reaction sequence 2.
2. D-Glucono-1,5-lactone 6-phosphate => 6-Phospho-D-gluconate. Reaction R02035 (ybhE), as in step 2 of reaction sequence 2.
3. 6-Phospho-D-gluconate => D-Ribulose 5-phosphate. Reaction R01528 (gnd), as in step 3 of reaction sequence 2. Alternatively: Reaction R10221 (gnd), as in step 3 of reaction sequence 2.
4. D-Ribulose 5-phosphate <=> D-Xylulose 5-phosphate (R01529, EC 5.1.3.1). Catalysed by ribulose-phosphate 3-epimerase: rpe (smi_0297).
5. From the product of step 3: D-Ribulose 5-phosphate <=> D-Ribose 5-phosphate. D-Ribose 5-phosphate <=> D-Ribulose 5-phosphate (R01056, EC 5.3.1.6). Catalysed by ribose 5-phosphate isomerase A: rpiA (smi_0873).
6. D-Ribose 5-phosphate + D-Xylulose 5-phosphate <=> Sedoheptulose 7-phosphate + D-Glyceraldehyde 3-phosphate. Sedoheptulose 7-phosphate + D-Glyceraldehyde 3-phosphate <=> D-Ribose 5-phosphate + D-Xylulose 5-phosphate (R01641, EC 2.2.1.1). Catalysed by transketolase: tktN (smi_0111), tktC (smi_0112), tktA (smi_0227).
7. Sedoheptulose 7-phosphate + D-Glyceraldehyde 3-phosphate <=> D-Erythrose 4-phosphate + D-Fructose 6-phosphate. Reaction R08575. No gene is listed for this step.
8. D-Erythrose 4-phosphate + D-Xylulose 5-phosphate <=> D-Fructose 6-phosphate + D-Glyceraldehyde 3-phosphate. D-Fructose 6-phosphate + D-Glyceraldehyde 3-phosphate <=> D-Erythrose 4-phosphate + D-Xylulose 5-phosphate (R01067, EC 2.2.1.1). Catalysed by transketolase: tktN, tktC, tktA.
9. D-Fructose 6-phosphate <=> alpha-D-Glucose 6-phosphate. Reaction R13199 (gpi), as in step 2 of reaction sequence 1.
10. alpha-D-Glucose 6-phosphate <=> beta-D-Glucose 6-phosphate (R02739, EC 5.3.1.9). Catalysed by glucose-6-phosphate isomerase: gpi.

[Further reactions]
Acetyl-CoA => Malonyl-CoA. ATP + Acetyl-CoA + HCO3- <=> ADP + Orthophosphate + Malonyl-CoA (R00742, EC 6.4.1.2). Catalysed by acetyl-CoA carboxylase, biotin carboxylase subunit: smi_1676; acetyl-CoA carboxylase carboxyl transferase subunit alpha: smi_1674; acetyl-CoA carboxylase carboxyl transferase subunit beta: smi_1675; acetyl-CoA carboxylase biotin carboxyl carrier protein: accB (smi_1678).
Phosphoenolpyruvate => Oxaloacetate. Orthophosphate + Oxaloacetate <=> H2O + Phosphoenolpyruvate + CO2 (R00345, EC 4.1.1.31). Catalysed by phosphoenolpyruvate carboxylase: ppc (smi_0985).
D-Erythrose 4-phosphate + Glycerone phosphate => Sedoheptulose 1,7-bisphosphate. Sedoheptulose 1,7-bisphosphate <=> Glycerone phosphate + D-Erythrose 4-phosphate (R01829, EC 4.1.2.13). Catalysed by fructose-bisphosphate aldolase, class II: smi_0695.
Glycine => L-Serine. 5,10-Methylenetetrahydrofolate + Glycine + H2O <=> Tetrahydrofolate + L-Serine (R00945, EC 2.1.2.1). Catalysed by glycine hydroxymethyltransferase: glyA (smi_1123).
Formate + Tetrahydrofolate => 10-Formyltetrahydrofolate. Tetrahydrofolate + Formate + ATP <=> ADP + Orthophosphate + 10-Formyltetrahydrofolate (R00943, EC 6.3.4.3). Catalysed by formate--tetrahydrofolate ligase: fhs (smi_1192).
10-Formyltetrahydrofolate => 5,10-Methenyltetrahydrofolate. 5,10-Methenyltetrahydrofolate + H2O <=> 10-Formyltetrahydrofolate + H+ (R01655, EC 3.5.4.9). Catalysed by methylenetetrahydrofolate dehydrogenase (NADP+) / methenyltetrahydrofolate cyclohydrolase: folD (smi_0869).
5,10-Methenyltetrahydrofolate => 5,10-Methylenetetrahydrofolate. 5,10-Methylenetetrahydrofolate + NADP+ <=> 5,10-Methenyltetrahydrofolate + NADPH (R01220, EC 1.5.1.5). Catalysed by methylenetetrahydrofolate dehydrogenase (NADP+) / methenyltetrahydrofolate cyclohydrolase: folD.
5,10-Methylenetetrahydrofolate => 5-Methyltetrahydrofolate. 5-Methyltetrahydrofolate + NAD+ <=> 5,10-Methylenetetrahydrofolate + NADH + H+ (R07168, EC 1.5.1.54). Catalysed by methylenetetrahydrofolate reductase (NADH): metF (smi_1599).
O-Phospho-L-serine => L-Serine. O-Phospho-L-serine + H2O <=> L-Serine + Orthophosphate (R00582, EC 3.1.3.3). Catalysed by phosphoserine phosphatase: serB (smi_1162).
D-Ribose 5-phosphate <=> 5-Phospho-alpha-D-ribose 1-diphosphate. ATP + D-Ribose 5-phosphate <=> AMP + 5-Phospho-alpha-D-ribose 1-diphosphate (R01049, EC 2.7.6.1). Catalysed by ribose-phosphate pyrophosphokinase: prsA (smi_0033), prs (smi_1184).
alpha-D-Glucose 6-phosphate <=> beta-D-Fructose 6-phosphate (R02740, EC 5.3.1.9). Catalysed by glucose-6-phosphate isomerase: gpi.
L-Serine => Ammonia + Pyruvate. L-Serine <=> Pyruvate + Ammonia (R00220, EC 4.3.1.17, 4.3.1.19). Catalysed by L-serine dehydratase: sdaB (smi_1979), sdaA (smi_1980); threonine dehydratase: ilvA (smi_1822).

The pathway described above: Carbon metabolism - Streptococcus mitis
KEGG pathway smb01200
Class: Pathway map

[Modules complete in this genome]
Cysteine biosynthesis, serine => cysteine (M00021)
Glycolysis, core module involving three-carbon compounds (M00002)
PRPP biosynthesis, ribose-5P => PRPP (M00005)
Pentose phosphate pathway, oxidative phase, glucose-6P => ribulose-5P (M00006)
Glycolysis (Embden-Meyerhof pathway), glucose => pyruvate (M00001)
Phosphate acetyltransferase-acetate kinase pathway, acetyl-CoA => acetate (M00579)
